KBase model GCF_000019345.1: Transport, Inner Membrane
Organism: Ureaplasma parvum serovar 3 str. ATCC 27815
4 reactions and 3 genes.
The model file names no subsystems; reactions are grouped by the subsystem or pathway that their identifiers have in BiGG, VMH, KEGG or MetaCyc, so a group may be only a fragment of its pathway.

reaction | equation | compartment | EC | gene rule | PMID
rxn05175_c0: spermidine transport via ABC system | H2O [cytosol] + ATP [cytosol] + Spermidine [extracellular space] → ADP [cytosol] + Phosphate [cytosol] + H+ [cytosol] + Spermidine [cytosol] | several | 3.6.3.31 | UPA3_RS00565 and UPA3_RS00570 and UPA3_RS00560 | -
rxn05163_c0: putrescine transport via ABC system | H2O [cytosol] + ATP [cytosol] + Putrescine [extracellular space] → ADP [cytosol] + Phosphate [cytosol] + H+ [cytosol] + Putrescine [cytosol] | several | 3.6.3.31 | UPA3_RS00565 and UPA3_RS00560 and UPA3_RS00570 | -
rxn05618_c0: manganese transport in via proton symport | Mn2+ [extracellular space] + H+ [extracellular space] → Mn2+ [cytosol] + H+ [cytosol] | several | 2.A.55.-.- | - | -
rxn05226_c0: D-glucose transport via PEP:Pyr PTS | D-Glucose [extracellular space] + Phosphoenolpyruvate [cytosol] → Pyruvate [cytosol] + D-glucose-6-phosphate [cytosol] | several | - | - | -

Genes: UPA3_RS00565, UPA3_RS00570, UPA3_RS00560